SRR9222398.asm1 (Gibbons-Lab/2021_microbiome_course_data): Selenoamino acid metabolism
Organism: an organism or community that the file does not name
4 reactions and 1 gene.
The model file names no subsystems; reactions are grouped by the subsystem or pathway that their identifiers have in BiGG, VMH, KEGG or MetaCyc, so a group may be only a fragment of its pathway.

- ATP + H+ + Selenate -> Adenylylselenate + Diphosphate in the cytosol. Selenate adenylyltransferase (EC 2.7.7.4), no gene assigned.
- Adenylylselenate + ATP -> 3'-Phosphoadenylylselenate + ADP + H+ in the cytosol. Adenylyl-selenate kinase (EC 2.7.1.25), no gene assigned.
- O-Acetyl-L-serine + Selenide -> Acetate + Selenocysteine in the cytosol. O3-Acetyl-L-serine acetate-lyase (adding hydrogen sulfide), cytosol (EC 2.5.1.47), encoded by k141_123_11.
- NADPH + Selenocysteine -> L-Alanine + NADP+ + Selenide in the cytosol. Selenocysteine lyase (nadph), no gene assigned.